CoA synthesis in Bacillus cereus VD156
Subsystem of AGORA2 Bacillus cereus VD156, a genome-scale metabolic model of Bacillus cereus VD156, version 2.01. It holds 12 reactions and 15 genes.

1. acyl-carrier protein synthase, EC 2.7.8.7
   apoprotein + Coenzyme A -> acyl carrier protein + proton + adenosine 3,5-bismonophosphate(4-)  (cytosol)
   Genes: IK7_RS23510

2. ATP:Pantothenate 4-Phosphotransferase, EC 2.7.1.33
   ATP + pantetheine <-> ADP + proton + Pantetheine 4-phosphate  (cytosol)
   Genes: 1053239.3.14_9.peg or 1053239.3.2826_8.peg

3. Phosphopantetheine Adenylyltransferase (Ec 2.7.7.3)
   ATP + proton + Pantetheine 4-phosphate -> Dephospho-CoA + Diphosphate  (cytosol)
   Genes: 1053239.3.1686_15.peg or 1053239.3.4917_16.peg

4. Dephospho Coenzyme A Kinase, EC 2.7.1.24
   ATP + Dephospho-CoA -> ADP + Coenzyme A + proton  (cytosol)
   Genes: 1053239.3.973_12.peg

5. 2 dehydropantoate formaldehyde lyase 3 methyl 2 oxobutanoate forming
   2-Dehydropantoate <-> 3-methyl-2-oxobutanoate + formaldehyde  (cytosol)
   Genes: IK7_RS23825

6. 3-methyl-2-oxobutanoate hydroxymethyltransferase, EC 2.1.2.11
   3-methyl-2-oxobutanoate + Water + 5,10-Methylenetetrahydrofolate -> 2-Dehydropantoate + 5,6,7,8-Tetrahydrofolate  (cytosol)
   Genes: 1053239.3.4190.peg

7. 2-dehydropantoate 2-reductase, EC 1.1.1.169
   2-Dehydropantoate + proton + Nicotinamide adenine dinucleotide phosphate - reduced -> Nicotinamide adenine dinucleotide phosphate + (R)-Pantoate  (cytosol)
   Genes: 1053239.3.1748.peg or 1053239.3.3855.peg

8. pantothenate synthase, EC 6.3.2.1
   beta-alanine + ATP + (R)-Pantoate -> AMP + proton + (R)-Pantothenate + Diphosphate  (cytosol)
   Genes: 1053239.3.4189.peg

9. Pantothenate Kinase, EC 2.7.1.33
   ATP + (R)-Pantothenate -> D-4-Phosphopantothenate + ADP + proton  (cytosol)
   Genes: 1053239.3.14_9.peg or 1053239.3.2826_8.peg

10. Phosphopantothenate-Cysteine Ligase, EC 6.3.2.-, 6.3.2.5
   D-4-Phosphopantothenate + ATP + L-cysteine -> N-((R)-4-Phosphopantothenoyl)-L-cysteine + AMP + proton + Diphosphate  (cytosol)
   Genes: IK7_RS14085 or IK7_RS09160

11. Phosphopantothenoylcysteine Decarboxylase, EC 4.1.1.36
   N-((R)-4-Phosphopantothenoyl)-L-cysteine + proton -> Carbon dioxide + Pantetheine 4-phosphate  (cytosol)
   Genes: 1053239.3.1801.peg

12. (R)-4-Phosphopantothenate:L-Cysteine Ligase Ec:6.3.2.5
   D-4-Phosphopantothenate + CTP + L-cysteine -> N-((R)-4-Phosphopantothenoyl)-L-cysteine + CMP + proton + Diphosphate  (cytosol)
   Genes: 1053239.3.1801.peg or 1053239.3.2808.peg

Genes: IK7_RS23825, IK7_RS23510, 1053239.3.973_12.peg, 1053239.3.1748.peg, 1053239.3.3855.peg, 1053239.3.4190.peg, 1053239.3.4189.peg, 1053239.3.14_9.peg, 1053239.3.2826_8.peg, 1053239.3.1801.peg, IK7_RS14085, IK7_RS09160, 1053239.3.1686_15.peg, 1053239.3.4917_16.peg, 1053239.3.2808.peg